Organism: Homo sapiens
Category: Metabolite Pathway / Metabolic

## Description
A triglyceride (TG, triacylglycerol, TAG, or triacylglyceride) is an ester derived from glycerol and three fatty acids. Triglycerides are the main constituents of body fat in humans and other animals, as well as vegetable fat. They are also present in the blood to enable the bidirectional transference of adipose fat and blood glucose from the liver, and are a major component of human skin oils. (Wikipedia) De novo biosynthesis of triglycerides is also known as the phosphatidic acid pathway, and it is mainly associated with the liver and adipose tissue. All membrane-localized enzymes are coloured dark green in the image. First, dihydroxyacetone phosphate (or glycerone phosphate) from glycolysis is used by the cytosolic enzyme glycerol-3-phosphate dehydrogenase [NAD(+)] to synthesize sn-glycerol 3-phosphate. Second, the mitochondrial outer membrane enzyme glycerol-3-phosphate acyltransferase esterifies an acyl-group to the sn-1 position of sn-glycerol 3-phosphate to form 1-acyl-sn-glycerol 3-phosphate (lysophosphatidic acid or LPA). The next three steps are localized to the endoplasmic reticulum membrane. The enzyme 1-acyl-sn-glycerol-3-phosphate acyltransferase converts LPA into phosphatidic acid (1,2-diacyl-sn-glycerol 3-phosphate) by esterifying an acyl-group to the sn-2 position of the glycerol backbone. Next, magnesium-dependent phosphatidate phosphatase catalyzes the conversion of phosphatidic acid into diacylglycerol. Last, the enzyme diacylglycerol O-acyltransferase synthesizes triacylglycerol from diacylglycerol and a fatty acyl-CoA.

## Reactions and transport
1. NADH + Dihydroxyacetone phosphate + Hydrogen Ion => NAD + Glycerol 3-phosphate; catalysed by Glycerol-3-phosphate dehydrogenase [NAD(+)], cytoplasmic (GPD1)
2. Tetracosanoyl-CoA + Glycerol 3-phosphate => Coenzyme A + LPA(24:0/0:0); catalysed by Glycerol-3-phosphate acyltransferase 1, mitochondrial (GPAM)
3. Myristoleoyl-CoA + LPA(24:0/0:0) => Coenzyme A + PA(24:0/14:1(9Z)); catalysed by 1-acyl-sn-glycerol-3-phosphate acyltransferase alpha (AGPAT1)
4. Water + PA(24:0/14:1(9Z)) => DG(24:0/14:1(9Z)/0:0) + Phosphate; catalysed by Phosphatidate phosphatase LPIN1 (LPIN1)
5. Linoleoyl-CoA + DG(24:0/14:1(9Z)/0:0) => Coenzyme A + TG(24:0/14:1(9Z)/18:2(9Z,12Z)); catalysed by Diacylglycerol O-acyltransferase 1 (DGAT1)

## Linked pathways
Glycolysis via Dihydroxyacetone phosphate

## Proteins
Glycerol-3-phosphate acyltransferase 1, mitochondrial (GPAM, Q9HCL2); Glycerol-3-phosphate dehydrogenase [NAD(+)], cytoplasmic (GPD1, P21695); 1-acyl-sn-glycerol-3-phosphate acyltransferase alpha (AGPAT1, Q99943); Diacylglycerol O-acyltransferase 1 (DGAT1, O75907); Phosphatidate phosphatase LPIN1 (LPIN1, Q14693)

## Metabolites
Coenzyme A; DG(24:0/14:1(9Z)/0:0); Dihydroxyacetone phosphate; Glycerol 3-phosphate; Hydrogen Ion; LPA(24:0/0:0); Linoleoyl-CoA; Myristoleoyl-CoA; NAD; NADH; PA(24:0/14:1(9Z)); Phosphate; TG(24:0/14:1(9Z)/18:2(9Z,12Z)); Tetracosanoyl-CoA; Water

## References
PMID 18238778, PMID 21873652, PMID 16214399, PMID 8944226, PMID 24549054, PMID 7772607, PMID 14702039, PMID 17974005

Pathway: De Novo Triacylglycerol Biosynthesis TG(24:0/14:1(9Z)/18:2(9Z,12Z)) (SMP0020228, PW021103)